Pentose phosphate pathway in Thermodesulfovibrio yellowstonii DSM 11347
Subsystem of KBase model GCF_000020985.1, a genome-scale metabolic model of Thermodesulfovibrio yellowstonii DSM 11347. It holds 5 reactions and 9 genes.
The model file names no subsystems; reactions are grouped by the subsystem or pathway that their identifiers have in BiGG, VMH, KEGG or MetaCyc, so a group may be only a fragment of its pathway.

reaction | equation | compartment | EC | gene rule | PMID
sedoheptulose-7-phosphate:D-glyceraldehyde-3-phosphate glyceronetransferase | Glyceraldehyde3-phosphate + Sedoheptulose7-phosphate <=> D-fructose-6-phosphate + D-Erythrose4-phosphate | cytosol | 2.2.1.2 | fsa [THEYE_A0167] | -
Sedoheptulose-7-phosphate:D-glyceraldehyde-3-phosphate glycolaldehyde transferase | Glyceraldehyde3-phosphate + Sedoheptulose7-phosphate <=> ribose-5-phosphate + D-Xylulose5-phosphate | cytosol | 2.2.1.1 | THEYE_RS04705 [THEYE_A0954] or (THEYE_RS07510 [THEYE_A1520] and THEYE_RS07335 [THEYE_A1485]) or (THEYE_RS07340 [THEYE_A1486] and THEYE_RS07505 [THEYE_A1519]) | -
D-ribose-5-phosphate aldose-ketose-isomerase | ribose-5-phosphate <=> D-Ribulose5-phosphate | cytosol | 5.3.1.6 | rpiB [THEYE_A1386] | -
D-Ribulose-5-phosphate 3-epimerase | D-Ribulose5-phosphate <=> D-Xylulose5-phosphate | cytosol | 5.1.3.1 | rpe [THEYE_A0324] | -
ATP:D-ribose-5-phosphate diphosphotransferase | ATP + ribose-5-phosphate <=> AMP + H+ + PRPP | cytosol | 2.7.6.1 | THEYE_RS07190 [THEYE_A1455] | -